One subsystem of AGORA2 Escherichia coli KTE29, a genome-scale metabolic model of Escherichia coli KTE29, version 2.01: 16 reactions and 17 genes.

reaction | equation | compartment | EC | gene rule | PMID
ATP phosphoribosyltransferase | ATP + 5-Phospho-alpha-D-ribose 1-diphosphate -> Diphosphate + 1-(5-Phosphoribosyl)-ATP | cytosol | 2.4.2.17 | 1169348.3.1914_1.peg | -
phosphoribosyl-ATP pyrophosphatase | H2O + 1-(5-Phosphoribosyl)-ATP -> H+ + Diphosphate + 1-(5-Phosphoribosyl)-AMP | cytosol | 3.6.1.31 | 1169348.3.1921_5_4.peg | -
phosphoribosyl-AMP cyclohydrolase | H2O + 1-(5-Phosphoribosyl)-AMP -> 1-(5-Phosphoribosyl)-5-[(5-phosphoribosylamino)methylideneamino]imidazole-4-carboxamide | cytosol | 3.5.4.19 | 1169348.3.1921_5_4.peg | -
1-(5-phosphoribosyl)-5-[(5-phosphoribosylamino)methylideneamino)imidazole-4-carboxamide isomerase | 1-(5-Phosphoribosyl)-5-[(5-phosphoribosylamino)methylideneamino]imidazole-4-carboxamide <-> 5-[(5-phospho-1-deoxyribulos-1-ylamino)methylideneamino]-1-(5-phosphoribosyl)imidazole-4-carboxamide | cytosol | 5.3.1.16 | 1169348.3.1919_6.peg | -
Imidazole-glycerol-3-phosphate synthase | L-glutamine + 5-[(5-phospho-1-deoxyribulos-1-ylamino)methylideneamino]-1-(5-phosphoribosyl)imidazole-4-carboxamide -> 5-Amino-1-(5-Phospho-D-ribosyl)imidazole-4-carboxamide + D-erythro-1-(Imidazol-4-yl)glycerol 3-phosphate + L-glutamate + H+ | cytosol | 2.4.2.- | 1169348.3.1918_7.peg | -
imidazoleglycerol-phosphate dehydratase | D-erythro-1-(Imidazol-4-yl)glycerol 3-phosphate -> H2O + 3-(Imidazol-4-yl)-2-oxopropyl phosphate | cytosol | 4.2.1.19 | 1169348.3.1917_11_8.peg | -
Histidinol-phosphate aminotransferase (EC 2.6.1.9) | 2-Oxoglutarate + L-Histidinol phosphate <-> L-glutamate + 3-(Imidazol-4-yl)-2-oxopropyl phosphate | cytosol | 2.6.1.9 | 1169348.3.1916_9.peg | -
formimidoylglutamase | N-Formimidoyl-L-glutamate + H2O + H+ -> Formamide + L-glutamate | cytosol | 3.5.3.8 | WEQ_RS02830 | -
histidinol-phosphatase | H2O + L-Histidinol phosphate -> L-Histidinol + phosphate | cytosol | 3.1.3.15 | 1169348.3.1917_11_8.peg | -
histidinol dehydrogenase | H2O + L-Histidinol + 2 NAD+ -> 3 H+ + L-histidine + 2 NADH | cytosol | 1.1.1.23 | 1169348.3.1915_15.peg | -
Histidine Decarboxylase | H+ + L-histidine -> CO2 + Histamine | cytosol | 4.1.1.22, 4.1.1.28 | WEQ_RS03075 or WP_001005579.1 | -
L-histidinol:NAD+ oxidoreductase | L-Histidinol + NAD+ <-> H+ + L-Histidinal + NADH | cytosol | - | (WP_001542955.1 or WEQ_RS12695) or (WP_001542955.1 or WEQ_RS12695) | -
L-histidinal:NAD+ oxidoreductase | H2O + L-Histidinal + NAD+ -> 2 H+ + L-histidine + NADH | cytosol | - | (WEQ_RS12695 or WP_001542955.1) or (WEQ_RS12695 or WP_001542955.1) | -
Imidazole Acetaldeyde Dehydrogenase | H2O + imidazole-4-acetaldehyde + NAD+ -> 2 H+ + imidazol-4-ylacetate + NADH | cytosol | 1.2.1.3 | WP_000153502.1 or WP_000115944.1 or WP_000183978.1 | -
iad[c] amidohydrolase | H2O + Indole-3-acetamide -> indole-3-acetate + Ammonium | cytosol | 3.5.1.4 | WEQ_RS21675 | -
N-Formyl-L-aspartate amidohydrolase | H2O + N-Formyl-L-aspartate <-> L-aspartate + Formate | cytosol | - | WEQ_RS13900 | -

Subsystem: Histidine metabolism